rk_A_aegypti (natJimenez/eukaryo_methods): Synthesis and degradation of ketone bodies
Organism: an organism or community that the file does not name
4 reactions and 8 genes.
The model file names no subsystems; reactions are grouped by the subsystem or pathway that their identifiers have in BiGG, VMH, KEGG or MetaCyc, so a group may be only a fragment of its pathway.

reaction | equation | compartment | EC | gene rule | PMID
(S)-3-hydroxy-3-methylglutaryl-CoA acetoacetate-lyase (acetyl-CoA-forming) | (S)-3-Hydroxy-3-methylglutaryl-CoA <-> Acetyl-CoA + Acetoacetate | system | 4.1.3.4 | XP_001654565.1 | -
acetyl-CoA:acetoacetyl-CoA C-acetyltransferase (thioester-hydrolysing, carboxymethyl-forming) | CoA + (S)-3-Hydroxy-3-methylglutaryl-CoA <-> H2O + Acetyl-CoA + Acetoacetyl-CoA | system | 2.3.3.10 | XP_001650491.1 | -
succinyl-CoA:acetoacetate CoA-transferase | Succinyl-CoA + Acetoacetate <-> Succinate + Acetoacetyl-CoA | system | 2.8.3.5 | XP_021696839.1 or XP_021696838.1 | -
(R)-3-Hydroxybutanoate:NAD+ oxidoreductase | NAD+ + (R)-3-Hydroxybutanoate <-> NADH + H+ + Acetoacetate | system | 1.1.1.30 | XP_021694992.1 or XP_021708780.1 or XP_001659060.1 or XP_021705511.1 | -

Genes: XP_021696839.1, XP_021696838.1, XP_001654565.1, XP_021694992.1, XP_021708780.1, XP_001659060.1, XP_021705511.1, XP_001650491.1